Pathway: Microbial metabolism in diverse environments - Calothrix sp. PCC 7507 (part 1 of 2)
KEGG pathway calo01120
Organism: Calothrix sp. PCC 7507 (Prokaryotes > Bacteria > Cyanobacteriota > Calothrix)
Projected from a reference pathway through KEGG orthologs, so not all of it need apply to this organism.
Class: Pathway map

Reductive pentose phosphate cycle (Calvin cycle) (module M00165, complete in this genome):
1. CO2 + D-Ribulose 1,5-bisphosphate <=> 3-Phospho-D-glycerate. D-Ribulose 1,5-bisphosphate + CO2 + H2O <=> 2 3-Phospho-D-glycerate (R00024, EC 4.1.1.39). Catalysed by ribulose-bisphosphate carboxylase large chain: Cal7507_0321; ribulose-bisphosphate carboxylase small chain: Cal7507_0319.
2. 3-Phospho-D-glycerate <=> 3-Phospho-D-glyceroyl phosphate. ATP + 3-Phospho-D-glycerate <=> ADP + 3-Phospho-D-glyceroyl phosphate (R01512, EC 2.7.2.3). Catalysed by phosphoglycerate kinase: Cal7507_1185.
3. 3-Phospho-D-glyceroyl phosphate <=> D-Glyceraldehyde 3-phosphate. D-Glyceraldehyde 3-phosphate + Orthophosphate + NAD+ <=> 3-Phospho-D-glyceroyl phosphate + NADH + H+ (R01061, EC 1.2.1.12, 1.2.1.59). Catalysed by glyceraldehyde 3-phosphate dehydrogenase (phosphorylating): Cal7507_2852; glyceraldehyde-3-phosphate dehydrogenase (NAD(P)+) (phosphorylating): Cal7507_0037. Alternatively: D-Glyceraldehyde 3-phosphate + Orthophosphate + NADP+ <=> 3-Phospho-D-glyceroyl phosphate + NADPH + H+ (R01063, EC 1.2.1.59). Catalysed by glyceraldehyde-3-phosphate dehydrogenase (NAD(P)+) (phosphorylating): Cal7507_0037.
4. D-Glyceraldehyde 3-phosphate <=> Glycerone phosphate (R01015, EC 5.3.1.1). Catalysed by triosephosphate isomerase (TIM): Cal7507_2637.
5. D-Glyceraldehyde 3-phosphate + Glycerone phosphate <=> D-Fructose 1,6-bisphosphate. D-Fructose 1,6-bisphosphate <=> Glycerone phosphate + D-Glyceraldehyde 3-phosphate (R01068, EC 4.1.2.13). Catalysed by fructose-bisphosphate aldolase, class II: Cal7507_0397; fructose-bisphosphate aldolase, class I: Cal7507_5192.
6. D-Fructose 1,6-bisphosphate <=> D-Fructose 6-phosphate. D-Fructose 1,6-bisphosphate + H2O <=> D-Fructose 6-phosphate + Orthophosphate (R00762, EC 3.1.3.11). Catalysed by fructose-1,6-bisphosphatase I: Cal7507_4558; fructose-1,6-bisphosphatase II / sedoheptulose-1,7-bisphosphatase: Cal7507_1915.
7. D-Fructose 6-phosphate + D-Glyceraldehyde 3-phosphate <=> D-Erythrose 4-phosphate + D-Xylulose 5-phosphate (R01067, EC 2.2.1.1). Catalysed by transketolase: Cal7507_2455, Cal7507_5112.
8. D-Erythrose 4-phosphate + Glycerone phosphate <=> Sedoheptulose 1,7-bisphosphate. Sedoheptulose 1,7-bisphosphate <=> Glycerone phosphate + D-Erythrose 4-phosphate (R01829, EC 4.1.2.13). Catalysed by fructose-bisphosphate aldolase, class II: Cal7507_0397; fructose-bisphosphate aldolase, class I: Cal7507_5192.
9. From the product of step 7: D-Erythrose 4-phosphate + D-Fructose 6-phosphate <=> Sedoheptulose 7-phosphate + D-Glyceraldehyde 3-phosphate. Sedoheptulose 7-phosphate + D-Glyceraldehyde 3-phosphate <=> D-Erythrose 4-phosphate + D-Fructose 6-phosphate (R08575, EC 2.2.1.2). Catalysed by transaldolase: Cal7507_1038, Cal7507_2853, Cal7507_4559.
10. From the product of step 8: Sedoheptulose 1,7-bisphosphate <=> Sedoheptulose 7-phosphate. Sedoheptulose 1,7-bisphosphate + H2O <=> Sedoheptulose 7-phosphate + Orthophosphate (R01845, EC 3.1.3.11, 3.1.3.37). Catalysed by fructose-1,6-bisphosphatase II / sedoheptulose-1,7-bisphosphatase: Cal7507_1915.
11. Sedoheptulose 7-phosphate + D-Glyceraldehyde 3-phosphate <=> D-Ribose 5-phosphate + D-Xylulose 5-phosphate (R01641, EC 2.2.1.1). Catalysed by transketolase: Cal7507_2455, Cal7507_5112.
12. D-Ribose 5-phosphate <=> D-Ribulose 5-phosphate (R01056, EC 5.3.1.6). Catalysed by ribose 5-phosphate isomerase A: Cal7507_1861.
13. From the product of step 11: D-Xylulose 5-phosphate <=> D-Ribulose 5-phosphate. D-Ribulose 5-phosphate <=> D-Xylulose 5-phosphate (R01529, EC 5.1.3.1). Catalysed by ribulose-phosphate 3-epimerase: Cal7507_3969.
14. D-Ribulose 5-phosphate <=> D-Ribulose 1,5-bisphosphate. ATP + D-Ribulose 5-phosphate <=> ADP + D-Ribulose 1,5-bisphosphate (R01523, EC 2.7.1.19). Catalysed by phosphoribulokinase: Cal7507_2862, Cal7507_3315.

Pentose phosphate pathway (Pentose phosphate cycle) (module M00004, complete in this genome):
1. beta-D-Glucose 6-phosphate <=> D-Glucono-1,5-lactone 6-phosphate. beta-D-Glucose 6-phosphate + NADP+ <=> D-Glucono-1,5-lactone 6-phosphate + NADPH + H+ (R02736, EC 1.1.1.363, 1.1.1.49). Catalysed by glucose-6-phosphate 1-dehydrogenase: Cal7507_4560. Alternatively: beta-D-Glucose 6-phosphate + NAD+ <=> D-Glucono-1,5-lactone 6-phosphate + NADH + H+ (R10907, EC 1.1.1.363). Catalysed by glucose-6-phosphate 1-dehydrogenase: Cal7507_4560.
2. D-Glucono-1,5-lactone 6-phosphate <=> 6-Phospho-D-gluconate. D-Glucono-1,5-lactone 6-phosphate + H2O <=> 6-Phospho-D-gluconate (R02035, EC 3.1.1.31). Catalysed by 6-phosphogluconolactonase: Cal7507_0219.
3. 6-Phospho-D-gluconate <=> D-Ribulose 5-phosphate. 6-Phospho-D-gluconate + NADP+ <=> D-Ribulose 5-phosphate + CO2 + NADPH + H+ (R01528, EC 1.1.1.44). Catalysed by 6-phosphogluconate dehydrogenase: Cal7507_4692. Alternatively: 6-Phospho-D-gluconate + NAD+ <=> D-Ribulose 5-phosphate + CO2 + NADH + H+ (R10221, EC 1.1.1.343). Catalysed by 6-phosphogluconate dehydrogenase: Cal7507_4692.
4. D-Ribulose 5-phosphate <=> D-Xylulose 5-phosphate. Reaction R01529 (Cal7507_3969), as in step 13 of module M00165.
5. From the product of step 3: D-Ribulose 5-phosphate <=> D-Ribose 5-phosphate. Reaction R01056 (Cal7507_1861), as in step 12 of module M00165.
6. D-Ribose 5-phosphate + D-Xylulose 5-phosphate <=> Sedoheptulose 7-phosphate + D-Glyceraldehyde 3-phosphate. Reaction R01641 (Cal7507_2455, Cal7507_5112), as in step 11 of module M00165.
7. Sedoheptulose 7-phosphate + D-Glyceraldehyde 3-phosphate <=> D-Erythrose 4-phosphate + D-Fructose 6-phosphate. Reaction R08575 (Cal7507_1038, Cal7507_2853, Cal7507_4559), as in step 9 of module M00165.
8. D-Erythrose 4-phosphate + D-Xylulose 5-phosphate <=> D-Fructose 6-phosphate + D-Glyceraldehyde 3-phosphate. Reaction R01067 (Cal7507_2455, Cal7507_5112), as in step 7 of module M00165.
9. D-Fructose 6-phosphate <=> alpha-D-Glucose 6-phosphate. alpha-D-Glucose 6-phosphate <=> D-Fructose 6-phosphate (R13199, EC 5.3.1.9). Catalysed by glucose-6-phosphate isomerase: Cal7507_0802.
10. alpha-D-Glucose 6-phosphate <=> beta-D-Glucose 6-phosphate (R02739, EC 5.3.1.9). Catalysed by glucose-6-phosphate isomerase: Cal7507_0802.

Assimilatory sulfate reduction, sulfate => H2S (module M00176, complete in this genome):
1. Sulfate <=> Adenylyl sulfate. ATP + Sulfate <=> Diphosphate + Adenylyl sulfate (R00529, EC 2.7.7.4). Catalysed by sulfate adenylyltransferase: Cal7507_2827.
2. Adenylyl sulfate <=> 3'-Phosphoadenylyl sulfate. ATP + Adenylyl sulfate <=> ADP + 3'-Phosphoadenylyl sulfate (R00509, EC 2.7.1.25). Catalysed by adenylylsulfate kinase: Cal7507_5062.
3. 3'-Phosphoadenylyl sulfate <=> Sulfite. Thioredoxin + 3'-Phosphoadenylyl sulfate <=> Thioredoxin disulfide + Sulfite + Adenosine 3',5'-bisphosphate (R02021, EC 1.8.4.8). Catalysed by phosphoadenosine phosphosulfate reductase: Cal7507_0334.
4. Sulfite <=> Hydrogen sulfide. Hydrogen sulfide + 6 Oxidized ferredoxin + 3 H2O <=> Sulfite + 6 Reduced ferredoxin + 6 H+ (R00859, EC 1.8.7.1). Catalysed by sulfite reductase (ferredoxin): Cal7507_2025.

Assimilatory nitrate reduction, nitrate => ammonia (module M00531, complete in this genome):
1. Nitrate <=> Nitrite. Nitrite + H2O + 2 Oxidized ferredoxin <=> Nitrate + 2 Reduced ferredoxin (R00791, EC 1.7.7.2). Catalysed by ferredoxin-nitrate reductase: Cal7507_2113.
2. Nitrite <=> Ammonia. Ammonia + 2 H2O + 6 Oxidized ferredoxin <=> Nitrite + 6 Reduced ferredoxin + 6 H+ (R00790, EC 1.7.7.1). Catalysed by ferredoxin-nitrite reductase: Cal7507_0648, Cal7507_2110.

CAM (Crassulacean acid metabolism), dark (module M00168, complete in this genome):
1. Phosphoenolpyruvate + CO2 <=> Oxaloacetate. Orthophosphate + Oxaloacetate <=> H2O + Phosphoenolpyruvate + CO2 (R00345, EC 4.1.1.31). Catalysed by phosphoenolpyruvate carboxylase: Cal7507_6141.
2. Oxaloacetate <=> (S)-Malate. (S)-Malate + NAD+ <=> Oxaloacetate + NADH + H+ (R00342, EC 1.1.1.37). Catalysed by malate dehydrogenase: Cal7507_2202.

Reductive citrate cycle (Arnon-Buchanan cycle) (module M00173, partly present):
1. Acetyl-CoA <=> Pyruvate. 2 Reduced ferredoxin + Acetyl-CoA + CO2 + 2 H+ <=> 2 Oxidized ferredoxin + Pyruvate + CoA (R01196, EC 1.2.7.1). Catalysed by pyruvate-ferredoxin/flavodoxin oxidoreductase: Cal7507_5433. Alternatively: Pyruvate + CoA + Oxidized flavodoxin <=> Acetyl-CoA + CO2 + Reduced flavodoxin (R10866, EC 1.2.8.1). Catalysed by pyruvate-ferredoxin/flavodoxin oxidoreductase: Cal7507_5433.
2. Pyruvate <=> Phosphoenolpyruvate. ATP + Pyruvate + H2O <=> AMP + Phosphoenolpyruvate + Orthophosphate (R00199, EC 2.7.9.2). Catalysed by pyruvate, water dikinase: Cal7507_1974, Cal7507_3457, Cal7507_4645.
3. Phosphoenolpyruvate <=> Oxaloacetate. Reaction R00345 (Cal7507_6141), as in step 1 of module M00168.
4. Oxaloacetate <=> (S)-Malate. Reaction R00342 (Cal7507_2202), as in step 2 of module M00168.
5. (S)-Malate <=> Fumarate. Reaction R01082. No gene is listed for this step.
6. Fumarate <=> Succinate. Quinone + Succinate <=> Hydroquinone + Fumarate (R02164, EC 1.3.5.1). Catalysed by succinate dehydrogenase flavoprotein subunit: Cal7507_2832; succinate dehydrogenase cytochrome b subunit: Cal7507_5115.
7. Succinate <=> Succinyl-CoA. ATP + Succinate + CoA <=> ADP + Orthophosphate + Succinyl-CoA (R00405, EC 6.2.1.5). Catalysed by succinyl-CoA synthetase alpha subunit: Cal7507_2577; succinyl-CoA synthetase beta subunit: Cal7507_2576.
8. Succinyl-CoA <=> 2-Oxoglutarate. Reaction R01197. No gene is listed for this step.
9. 2-Oxoglutarate <=> Isocitrate. Isocitrate + NADP+ <=> 2-Oxoglutarate + CO2 + NADPH + H+ (R00267, EC 1.1.1.42). Catalysed by isocitrate dehydrogenase: Cal7507_6116.
10. Isocitrate <=> cis-Aconitate. Isocitrate <=> cis-Aconitate + H2O (R01900, EC 4.2.1.3). Catalysed by aconitate hydratase 2 / 2-methylisocitrate dehydratase: Cal7507_4078.
11. cis-Aconitate <=> Citrate. Citrate <=> cis-Aconitate + H2O (R01325, EC 4.2.1.3). Catalysed by aconitate hydratase 2 / 2-methylisocitrate dehydratase: Cal7507_4078.
12. Citrate <=> (3S)-Citryl-CoA. Reaction R01322. No gene is listed for this step.
13. (3S)-Citryl-CoA <=> Oxaloacetate + Acetyl-CoA. Reaction R00354. No gene is listed for this step.

Formaldehyde assimilation, serine pathway (module M00346, partly present):
1. Glycine <=> L-Serine. 5,10-Methylenetetrahydrofolate + Glycine + H2O <=> Tetrahydrofolate + L-Serine (R00945, EC 2.1.2.1). Catalysed by glycine hydroxymethyltransferase: Cal7507_3782.
2. L-Serine <=> Hydroxypyruvate. L-Serine + Glyoxylate <=> Hydroxypyruvate + Glycine (R00588, EC 2.6.1.45). Catalysed by alanine-glyoxylate transaminase / serine-glyoxylate transaminase / serine-pyruvate transaminase: Cal7507_0547.
3. Hydroxypyruvate <=> D-Glycerate. Reaction R01388. No gene is listed for this step.
4. D-Glycerate <=> 2-Phospho-D-glycerate. Reaction R08572. No gene is listed for this step.
5. 2-Phospho-D-glycerate <=> Phosphoenolpyruvate. 2-Phospho-D-glycerate <=> Phosphoenolpyruvate + H2O (R00658, EC 4.2.1.11). Catalysed by enolase 1/2/3: Cal7507_2132.
6. Phosphoenolpyruvate <=> Oxaloacetate. Reaction R00345 (Cal7507_6141), as in step 1 of module M00168.
7. Oxaloacetate <=> (S)-Malate. Reaction R00342 (Cal7507_2202), as in step 2 of module M00168.
8. (S)-Malate <=> L-Malyl-CoA. Reaction R01256. No gene is listed for this step.
9. L-Malyl-CoA <=> Glyoxylate. Reaction R00473. No gene is listed for this step.
10. Glyoxylate <=> Glycine. Reaction R00588 (Cal7507_0547), as in step 2 of module M00346.

Further reactions:
* Acetyl-CoA <=> Malonyl-CoA. ATP + Acetyl-CoA + HCO3- <=> ADP + Orthophosphate + Malonyl-CoA (R00742, EC 6.4.1.2). Catalysed by acetyl-CoA carboxylase, biotin carboxylase subunit: Cal7507_2170; acetyl-CoA carboxylase carboxyl transferase subunit alpha: Cal7507_5584; acetyl-CoA carboxylase carboxyl transferase subunit beta: Cal7507_4577; acetyl-CoA carboxylase biotin carboxyl carrier protein: Cal7507_0042.
* 2-Hydroxymuconate <=> gamma-Oxalocrotonate (R03966, EC 5.3.2.6). Catalysed by 4-oxalocrotonate tautomerase: Cal7507_0152.
* Acetaldehyde <=> Acetyl-CoA. Acetaldehyde + CoA + NAD+ <=> Acetyl-CoA + NADH + H+ (R00228, EC 1.2.1.10). Catalysed by acetaldehyde dehydrogenase / alcohol dehydrogenase: Cal7507_3911.
* 2-Hydroxy-5-methyl-cis,cis-muconate <=> 2-Oxo-5-methyl-cis-muconate (R05389, EC 5.3.2.6). Catalysed by 4-oxalocrotonate tautomerase: Cal7507_0152.
* Oxaloacetate + Acetyl-CoA <=> Citrate. Citrate + CoA <=> Acetyl-CoA + H2O + Oxaloacetate (R00351, EC 2.3.3.5). Catalysed by 2-methylcitrate synthase: Cal7507_2382.
* Isocitrate <=> Oxalosuccinate. Isocitrate + NADP+ <=> Oxalosuccinate + NADPH + H+ (R01899, EC 1.1.1.42). Catalysed by isocitrate dehydrogenase: Cal7507_6116.
* Oxalosuccinate <=> 2-Oxoglutarate. Oxalosuccinate <=> 2-Oxoglutarate + CO2 (R00268, EC 1.1.1.42). Catalysed by isocitrate dehydrogenase: Cal7507_6116.
* 2-Oxoglutarate <=> L-Glutamate. L-Glutamate + NADP+ + H2O <=> 2-Oxoglutarate + Ammonia + NADPH + H+ (R00248, EC 1.4.1.3). Catalysed by glutamate dehydrogenase (NAD(P)+): Cal7507_5008.
* 5-Oxopentanoate <=> Glutarate. 5-Oxopentanoate + NAD+ + H2O <=> Glutarate + NADH + H+ (R02401, EC 1.2.1.20). Catalysed by succinate-semialdehyde dehydrogenase / glutarate-semialdehyde dehydrogenase: Cal7507_3296.
* (S)-2-Hydroxyglutarate <=> 2-Oxoglutarate. (S)-2-Hydroxyglutarate + Quinone <=> 2-Oxoglutarate + Hydroquinone (R12217, EC 1.1.5.13). Catalysed by (S)-2-hydroxyglutarate dehydrogenase: Cal7507_1489.
* Acetate <=> Acetyl phosphate. ATP + Acetate <=> ADP + Acetyl phosphate (R00315, EC 2.7.2.1). Catalysed by acetate kinase: Cal7507_3125.
* Acetate <=> Acetyl-CoA. ATP + Acetate + CoA <=> AMP + Diphosphate + Acetyl-CoA (R00235, EC 6.2.1.1). Catalysed by acetyl-CoA synthetase: Cal7507_3161.
* 10-Formyltetrahydrofolate <=> 5,10-Methenyltetrahydrofolate. 5,10-Methenyltetrahydrofolate + H2O <=> 10-Formyltetrahydrofolate + H+ (R01655, EC 3.5.4.9). Catalysed by methylenetetrahydrofolate dehydrogenase (NADP+) / methenyltetrahydrofolate cyclohydrolase: Cal7507_2673.
* 5,10-Methenyltetrahydrofolate <=> 5,10-Methylenetetrahydrofolate. 5,10-Methylenetetrahydrofolate + NADP+ <=> 5,10-Methenyltetrahydrofolate + NADPH (R01220, EC 1.5.1.5). Catalysed by methylenetetrahydrofolate dehydrogenase (NADP+) / methenyltetrahydrofolate cyclohydrolase: Cal7507_2673.
* 5,10-Methylenetetrahydrofolate <=> 5-Methyltetrahydrofolate. 5-Methyltetrahydrofolate + NAD+ <=> 5,10-Methylenetetrahydrofolate + NADH + H+ (R07168, EC 1.5.1.54). Catalysed by methylenetetrahydrofolate reductase (NADH): Cal7507_2228.
* 5-Amino-6-(1-D-ribitylamino)uracil <=> 5-Amino-5-(4-hydroxybenzyl)-6-(D-ribitylimino)-5,6-dihydrouracil. 5-Amino-6-(1-D-ribitylamino)uracil + L-Tyrosine + S-Adenosyl-L-methionine <=> 5-Amino-5-(4-hydroxybenzyl)-6-(D-ribitylimino)-5,6-dihydrouracil + Iminoglycine + L-Methionine + 5'-Deoxyadenosine (R12161, EC 2.5.1.147). Catalysed by 5-amino-6-(D-ribitylamino)uracil---L-tyrosine 4-hydroxyphenyl transferase: Cal7507_2039.
* 5-Amino-5-(4-hydroxybenzyl)-6-(D-ribitylimino)-5,6-dihydrouracil <=> 7,8-Didemethyl-8-hydroxy-5-deazariboflavin. 5-Amino-5-(4-hydroxybenzyl)-6-(D-ribitylimino)-5,6-dihydrouracil + S-Adenosyl-L-methionine <=> 7,8-Didemethyl-8-hydroxy-5-deazariboflavin + Ammonia + L-Methionine + 5'-Deoxyadenosine (R12162, EC 4.3.1.32). Catalysed by 7,8-didemethyl-8-hydroxy-5-deazariboflavin synthase: Cal7507_3054.
* (2R)-O-Phospho-3-sulfolactate <=> (2R)-3-Sulfolactate. (2R)-O-Phospho-3-sulfolactate + H2O <=> (2R)-3-Sulfolactate + Orthophosphate (R05789, EC 3.1.3.71). Catalysed by 2-phosphosulfolactate phosphatase: Cal7507_0500, Cal7507_3310.
* (2R)-3-Sulfolactate <=> 3-Sulfopyruvate. (2R)-3-Sulfolactate + NAD+ <=> 3-Sulfopyruvate + NADH + H+ (R07136, EC 1.1.1.37). Catalysed by malate dehydrogenase: Cal7507_2202.
* L-Aspartate <=> 4-Phospho-L-aspartate. ATP + L-Aspartate <=> ADP + 4-Phospho-L-aspartate (R00480, EC 2.7.2.4). Catalysed by aspartate kinase: Cal7507_5160.
* 4-Phospho-L-aspartate <=> L-Aspartate 4-semialdehyde. L-Aspartate 4-semialdehyde + Orthophosphate + NADP+ <=> 4-Phospho-L-aspartate + NADPH + H+ (R02291, EC 1.2.1.11). Catalysed by aspartate-semialdehyde dehydrogenase: Cal7507_4846.
* 2-Dehydro-3-deoxy-6-phospho-D-gluconate <=> Pyruvate + D-Glyceraldehyde 3-phosphate. 2-Dehydro-3-deoxy-6-phospho-D-gluconate <=> D-Glyceraldehyde 3-phosphate + Pyruvate (R05605, EC 4.1.2.14). Catalysed by 2-dehydro-3-deoxyphosphogluconate aldolase / (4S)-4-hydroxy-2-oxoglutarate aldolase: Cal7507_2457.
* (Z)-But-2-ene-1,2,3-tricarboxylate <=> (2S,3R)-3-Hydroxybutane-1,2,3-tricarboxylate. (2S,3R)-3-Hydroxybutane-1,2,3-tricarboxylate <=> (Z)-But-2-ene-1,2,3-tricarboxylate + H2O (R04425, EC 4.2.1.99). Catalysed by aconitate hydratase 2 / 2-methylisocitrate dehydratase: Cal7507_4078.
* Acetaldehyde <=> Acetate. Acetaldehyde + NAD+ + H2O <=> Acetate + NADH + H+ (R00710, EC 1.2.1.3). Catalysed by aldehyde dehydrogenase (NAD+): Cal7507_4832.
* Acetylene <=> Ethylene. Acetylene + Reduced ferredoxin + 2 H+ + ATP + H2O <=> Ethylene + Oxidized ferredoxin + ADP + Orthophosphate (R05496, EC 1.18.6.1). Catalysed by nitrogenase molybdenum-iron protein alpha chain: Cal7507_0083; nitrogenase iron protein NifH: Cal7507_0082, Cal7507_5523; nitrogenase molybdenum-iron protein beta chain: Cal7507_0113.
* Glycolate <=> Glyoxylate. Glycolate + Oxygen <=> Glyoxylate + Hydrogen peroxide (R00475, EC 1.1.3.15). Catalysed by glycolate dehydrogenase FAD-linked subunit: Cal7507_2747; glycolate dehydrogenase FAD-binding subunit: Cal7507_1033; glycolate dehydrogenase iron-sulfur subunit: Cal7507_1032.
* Glycolate <=> Glyoxylate. Glycolate + Acceptor <=> Glyoxylate + Reduced acceptor (R00476, EC 1.1.99.14). Catalysed by glycolate dehydrogenase FAD-linked subunit: Cal7507_2747; glycolate dehydrogenase FAD-binding subunit: Cal7507_1033; glycolate dehydrogenase iron-sulfur subunit: Cal7507_1032.
* Pyruvate <=> Phosphoenolpyruvate. ATP + Pyruvate <=> ADP + Phosphoenolpyruvate (R00200, EC 2.7.1.40). Catalysed by pyruvate kinase: Cal7507_5304, Cal7507_5653.
* Pyruvate <=> Acetyl-CoA. Pyruvate + CoA + NAD+ <=> Acetyl-CoA + CO2 + NADH + H+ (R00209, EC 1.2.1.104). Catalysed by pyruvate dehydrogenase E1 component subunit alpha: Cal7507_5998; pyruvate dehydrogenase E1 component subunit beta: Cal7507_0918; dihydrolipoyl dehydrogenase: Cal7507_5463; pyruvate dehydrogenase E2 component (dihydrolipoyllysine-residue acetyltransferase): Cal7507_4616.
* Succinate semialdehyde <=> Succinate. Succinate semialdehyde + NAD+ + H2O <=> Succinate + NADH + H+ (R00713, EC 1.2.1.16). Catalysed by succinate-semialdehyde dehydrogenase / glutarate-semialdehyde dehydrogenase: Cal7507_3296.
* Succinate semialdehyde <=> Succinate. Succinate semialdehyde + NADP+ + H2O <=> Succinate + NADPH + H+ (R00714, EC 1.2.1.16, 1.2.1.79). Catalysed by succinate-semialdehyde dehydrogenase / glutarate-semialdehyde dehydrogenase: Cal7507_3296.
* L-Glutamate <=> L-Glutamine. 2 L-Glutamate + 2 Oxidized ferredoxin <=> L-Glutamine + 2-Oxoglutarate + 2 Reduced ferredoxin + 2 H+ (R00021, EC 1.4.7.1). Catalysed by glutamate synthase (ferredoxin): Cal7507_2925.
